Galactose metabolism in Homo sapiens
Subsystem of Generic genome-scale metabolic model of Homo sapiens (QuantitativeBiology/ai-hackathon-humangem), a genome-scale metabolic model of Homo sapiens. It holds 19 reactions and 22 genes.

- ATP + D-tagatose => ADP + H+ + D-Tagatose 1-Phosphate in the cytosol. Ketohexokinase (D-Tagatose) (EC 2.7.1.3), encoded by KHK. PMID 33715524, 2469615, 19158351.
- D-Tagatose 1-Phosphate <=> DHAP + glyceraldehyde in the cytosol. D-Tagatose 1-Phosphate D-Glyceraldehyde-3-Phosphate-Lyase (EC 4.1.2.13), encoded by ALDOB. PMID 33715524.
- D-tagatose-6-phosphate <=> DHAP + glyceraldehyde in the cytosol. fructose-bisphosphate aldolase (D-tagatose-6-phosphate) (EC 4.1.2.13), encoded by ALDOC or ALDOB or ALDOA. PMID 33715524.
- glucose-1-phosphate + H+ + UTP => PPi + UDP-glucose in the cytosol. UTP:alpha-D-glucose-1-phosphate uridylyltransferase (EC 2.7.7.9), encoded by UGP2. PMID 223665, 4433565, 4436332, 6318818, 6320876, 8612650.
- UDP-galactose <=> UDP-glucose in the cytosol. UDP-glucose 4-epimerase (EC 5.1.3.2), encoded by GALE. PMID 191453, 845161.
- glucose-1-phosphate + UDP-galactose <=> alpha-D-galactose-1-phosphate + UDP-glucose in the cytosol. UDP-glucose:alpha-D-galactose-1-phosphate uridylyltransferase (EC 2.7.7.12), encoded by GALT. PMID 22461411, 27005423.
- alpha-D-galactose-1-phosphate + H+ + UTP => PPi + UDP-galactose in the cytosol. UTP:alpha-D-galactose-1-phosphate uridylyltransferase (EC 2.7.7.10), encoded by UGP2. PMID 10799308, 12626383, 15862277. Minor side activity of UGP2: GALT is about 1000-fold more active toward galactose-1-phosphate in liver (PMID:15862277, mouse), and galactose-1-phosphate inhibits human UGP2 (Ki 0.47 mM, PMID:12626383).
- ATP + galactose => ADP + alpha-D-galactose-1-phosphate + H+ in the cytosol. galactokinase (galactose) (EC 2.7.1.6), encoded by GALK1 or GALK2. PMID 12694189, 7542884.
- H2O + sucrose => fructose + glucose in the extracellular. sucrose glucohydrolase (EC 3.2.1.10, 3.2.1.20, 3.2.1.48), encoded by SI or GANC or MGAM. PMID 12055199.
- 3-keto-beta-D-galactose + glucose <=> 3-ketolactose + H2O in the extracellular. 3-Ketolactose galactohydrolase (EC 3.2.1.23), encoded by LCT and GLB1L and GLB1 and TMPPE. PMID 3109378.
- lactose + NAD+ <=> 3-ketolactose + H+ + NADH in the extracellular. Lactose:(acceptor) 3-oxidoreductase (EC 1.1.99.13), no gene assigned.
- H2O + lactose => galactose + glucose in the extracellular. Lactose galactohydrolase (EC 3.2.1.23, 3.2.1.108), encoded by LCT and GLB1L and GLB1 and TMPPE. PMID 6786877.
- galactosylglycerol + H2O => galactose + glycerol in the extracellular. Galactosylglycerol galactohydrolase (EC 3.2.1.22, 3.2.1.23), encoded by GLA or GLB1. PMID 3569296.
- glucose + UDP-galactose => H+ + lactose + UDP in the Golgi apparatus. UDP-alpha-D-galactose:D-glucose 4-beta-D-galactosyltransferase (EC 2.4.1.22), encoded by B4GALT1 or B4GALT2 or LALBA.
- ATP + D-tagatose => ADP + D-tagatose-6-phosphate + H+ in the cytosol. ATP:D-tagatose 6-phosphotransferase (EC 2.7.1.3), encoded by KHK. PMID 33715524, 246961, 19158351.
- H2O + lactose => galactose + glucose in the lysosome. lactase (lactose) (EC 3.2.1.108), encoded by LCT.
- galactose + H+ + NADPH <=> galactitol + NADP+ in the cytosol. galactitol:NADP+ 1-oxidoreductase (EC 1.1.1.21), encoded by AKR1B1.
- galactose => beta-D-galactose in the nucleus. MAR20033 (EC 5.1.3.3), encoded by GALM.
- galactose => beta-D-galactose in the cytosol. MAR20034 (EC 5.1.3.3), encoded by GALM.

Genes: ALDOB, KHK, UGP2, GALE, GALK1, GALK2, GALT, SI, GANC, MGAM, LCT, GLB1L, GLB1, TMPPE, GLA, B4GALT1, B4GALT2, LALBA, ALDOC, ALDOA, AKR1B1, GALM